One subsystem of SRR9220558.asm1 (Gibbons-Lab/2021_microbiome_course_data), a genome-scale metabolic model of an organism or community that the file does not name: 8 reactions and 3 genes.
The model file names no subsystems; reactions are grouped by the subsystem or pathway that their identifiers have in BiGG, VMH, KEGG or MetaCyc, so a group may be only a fragment of its pathway.

- Ethanesulfonate + Flavin mononucleotide reduced C17H21N4O9P + O2 => Acetaldehyde + FMN C17H19N4O9P + H2O + H+ + Sulfite in the cytosol. FMN dependent monooxygenase  ethanesulfonate, encoded by k141_216_125. MetaNetX MNXR99486.
- 3 H2O + Hydrogen sulfide + 3 NADP+ <=> 5 H+ + 3 NADPH + Sulfite in the cytosol. Sulfite reductase  NADPH2 (EC 1.8.1.2), encoded by k141_145_234 or k141_145_235. Rhea 13801, 13802; KEGG R00858; MetaNetX MNXR104650.
- Butanesulfonate + Flavin mononucleotide reduced C17H21N4O9P + O2 => Butanal + FMN C17H19N4O9P + H2O + H+ + Sulfite in the cytosol. FMN dependent monooxygenase  butanesulfonate, encoded by k141_216_125. MetaNetX MNXR99488.
- Flavin mononucleotide reduced C17H21N4O9P + Hexanesulfonate + O2 => FMN C17H19N4O9P + H2O + H+ + Hexanal + Sulfite in the cytosol. FMN dependent monooxygenase  hexanesulfonate, encoded by k141_216_125. MetaNetX MNXR99490.
- Flavin mononucleotide reduced C17H21N4O9P + O2 + Taurine => Aminoacetaldehyde C2H5NO + FMN C17H19N4O9P + H2O + H+ + Sulfite in the cytosol. FMN dependent monooxygenase  taurine, encoded by k141_216_125. MetaNetX MNXR99492.
- Flavin mononucleotide reduced C17H21N4O9P + O2 + Sulfoacetate => FMN C17H19N4O9P + Glyoxylate + H2O + H+ + Sulfite in the cytosol. FMN dependent monooxygenase  sulfoacetate, encoded by k141_216_125. MetaNetX MNXR99494.
- Flavin mononucleotide reduced C17H21N4O9P + Isethionate + O2 => FMN C17H19N4O9P + Glycolaldehyde + H2O + H+ + Sulfite in the cytosol. FMN dependent monooxygenase  isethionate, encoded by k141_216_125. MetaNetX MNXR99496.
- Flavin mononucleotide reduced C17H21N4O9P + Methanesulfonate + O2 => Formaldehyde + FMN C17H19N4O9P + H2O + H+ + Sulfite in the cytosol. FmnRD dependent monooxygenase  methanesulfonate, encoded by k141_216_125. MetaNetX MNXR99497.

Genes: k141_216_125, k141_145_234, k141_145_235

Subsystem: Phosphate and sulfur